AGORA2 Staphylococcus aureus subsp aureus CIG1500: NAD metabolism
Organism: Staphylococcus aureus subsp aureus CIG1500
10 reactions and 8 genes.

reaction | equation | compartment | EC | gene rule | PMID
NAD Kinase | ATP + NAD+ → ADP + H+ + NADP+ | cytosol | 2.7.1.23 | DH58_RS12070 | -
NAD kinase (dTTP) | dTTP + NAD+ → dTDP + H+ + NADP+ | cytosol | 2.7.1.23 | DH58_RS12070 | -
Purine-Nucleoside Phosphorylase | phosphate + N-Ribosylnicotinamide ⇌ H+ + Nicotinamide + alpha-D-Ribose 1-phosphate | cytosol | 2.4.2.-, 2.4.2.1 | DH58_RS08280 or DH58_RS19065 | -
nicotinamidase | H2O + Nicotinamide → Nicotinate + Ammonium | cytosol | 3.5.1.19 | DH58_RS13170 | -
NAPRTase | H+ + Nicotinate + 5-Phospho-alpha-D-ribose 1-diphosphate → Nicotinate D-ribonucleotide + Diphosphate | cytosol | 2.4.2.11 | DH58_RS13200 | -
Nicotinate-Nucleotide Adenylyltransferase | ATP + H+ + Nicotinate D-ribonucleotide → Deamino-NAD+ + Diphosphate | cytosol | 2.7.7.1, 2.7.7.18 | 931437.3.2469_4.peg | -
NAD synthase (nh3) | ATP + Deamino-NAD+ + Ammonium → AMP + H+ + NAD+ + Diphosphate | cytosol | 6.3.1.5, 6.3.5.1 | 931437.3.1800.peg | -
Nicotinate-nucleotide dimethylbenzimidazole phosphoribosyltransferase | 5,6-Dimethylbenzimidazole + Nicotinate D-ribonucleotide → N1-(5-Phospho-alpha-D-ribosyl)-5,6-dimethylbenzimidazole + H+ + Nicotinate | cytosol | 2.4.2.21 | - | -
nucleotide phosphatase | H+ + Nicotinate + alpha-D-Ribose 1-phosphate ⇌ Nicotinate D-ribonucleoside + phosphate | cytosol | 2.4.2.1 | DH58_RS08280 or DH58_RS19065 | -
Nicotinate D-Ribonucleotide Phosphohydrolase | H2O + Nicotinate D-ribonucleotide → Nicotinate D-ribonucleoside + phosphate | cytosol | 3.1.3.-, 3.1.3.5 | DH58_RS07730 | -